AGORA2 Bacteroides sp D22: Biotin metabolism
Organism: Bacteroides sp D22
17 reactions and 11 genes.

1. 8-amino-7-oxononanoate synthase, EC 2.3.1.47
   L-alanine + H+ + Pimeloyl-CoA ⇌ 8-Amino-7-oxononanoate + CO2 + CoA  (cytosol)

2. adenosylmethionine-8-amino-7-oxononanoate transaminase, EC 2.6.1.62
   8-Amino-7-oxononanoate + S-Adenosyl-L-methionine ⇌ S-Adenosyl-4-methylthio-2-oxobutanoate + 7,8-Diaminononanoate  (cytosol)
   Genes: 585544.3.2294.peg

3. dethiobiotin synthase, EC 6.3.3.3
   ATP + CO2 + 7,8-Diaminononanoate → ADP + Dethiobiotin + 3 H+ + phosphate  (cytosol)
   Genes: 585544.3.2298.peg

4. Biotin synthase, EC 2.8.1.6
   S-Adenosyl-L-methionine + Dethiobiotin + Sulfur → Biotin + 5-Deoxyadenosine + H+ + L-methionine  (cytosol)
   Genes: 585544.3.2294.peg

5. 8-amino-7-oxononanoate synthase (pimeloyl-ACP), EC 2.3.1.47
   L-alanine + H+ + Pimeloyl-ACP ⇌ 8-Amino-7-oxononanoate + acyl carrier protein + CO2  (cytosol)
   Genes: 585544.3.peg.2295 or 585544.3.peg.2908 or 585544.3.peg.4552

6. biotin-[acetyl-CoA-carboxylase] ligase, irreversible, EC 6.2.1.11, 6.3.4.9, 6.3.4.10, 6.3.4.11, 6.3.4.15
   Biotinyl-5-AMP + Diphosphate → ATP + Biotin + H+  (cytosol)
   Genes: 585544.3.peg.4176

7. biotin-carboxyl-carrier-protein:carbon-dioxide ligase (ADP-forming)
   Holocarboxylase (biotin covalent bound to Lys residue of apoC) + ATP + Bicarbonate → ADP + Carboxybiotin-carboxyl-carrier protein + H+ + phosphate  (cytosol)
   Genes: (585544.3.peg.13 and 585544.3.peg.14 and 585544.3.peg.4176) or (585544.3.peg.2305 and 585544.3.peg.2306 and 585544.3.peg.4176)

8. Malonyl-CoA methyltransferase BioC, EC 2.1.1.197
   S-Adenosyl-L-methionine + Malonyl-CoA → S-Adenosyl-L-homocysteine + Malonyl-CoA methyl ester  (cytosol)

9. Malonyl-CoA condensation catalyzed by FabH
   H+ + Malonyl-[acyl-carrier protein] + Malonyl-CoA methyl ester → 3-ketoglutaryl-ACP methyl ester + CO2 + CoA  (cytosol)

10. 3-ketoacyl-ACP-reductase (FabG)
   3-ketoglutaryl-ACP methyl ester + H+ + NADPH → 3-hydroxyglutaryl-ACP methyl ester + NADP+  (cytosol)

11. 3-hydroxyacyl-ACP-dehydratase (FabZ)
   3-hydroxyglutaryl-ACP methyl ester → Enoylglutaryl-ACP methyl ester + H2O  (cytosol)

12. Enoyl-ACP-reductase (FabI)
   Enoylglutaryl-ACP methyl ester + H+ + NADPH → Glutaryl-ACP methyl ester + NADP+  (cytosol)

13. Glutaryl-ACP condensation catalyzed by FabB or FabF
   Glutaryl-ACP methyl ester + H+ + Malonyl-[acyl-carrier protein] → 3-ketopimeloyl-ACP methyl ester + acyl carrier protein + CO2  (cytosol)

14. 3-ketoacyl-ACP-reductase (FabG)
   3-ketopimeloyl-ACP methyl ester + H+ + NADPH → 3-hydroxypimeloyl-ACP methyl ester + NADP+  (cytosol)

15. 3-hydroxyacyl-ACP-dehydratase (FabZ)
   3-hydroxypimeloyl-ACP methyl ester → Enoylpimeloyl-ACP methyl ester + H2O  (cytosol)

16. Enoyl-ACP-reductase (FabI)
   Enoylpimeloyl-ACP methyl ester + H+ + NADPH → NADP+ + Pimeloyl-ACP methyl ester  (cytosol)

17. Cleavage of ester from pimeloyl-ACP methyl ester (BioH), EC 3.1.1.85
   H2O + Pimeloyl-ACP methyl ester → H+ + methanol + Pimeloyl-ACP  (cytosol)
   Genes: 585544.3.2296_7.peg